Starch and sucrose metabolism in an organism or community that the file does not name
Subsystem of Model Exported from COBRA Toolbox (WalhoutLab/eFPA), a genome-scale metabolic model of an organism or community that the file does not name. It holds 15 reactions and 20 genes.

1. RC01384, EC 4.1.1.35
   H+ + UDP-D-glucuronate → CO2 + UDP-D-xylose  (cytoplasm)
   Genes: sqv-1

2. DMN0084
   UDP-D-xylose →  (cytoplasm)
   Genes: NA

3. RC00306, EC 3.2.1.21
   H2O + Cellobiose → 2 D-Glucose  (cytoplasm)
   Genes: klo-1 or klo-2

4. RC03681, EC 2.4.1.186, 2.4.1.11
   UDPglucose → H+ + UDP + non-branching glycogen  (cytoplasm)
   Genes: (gyg-1 or gyg-2) and gsy-1

5. RC02110, EC 2.4.1.18
   non-branching glycogen → Glycogen  (cytoplasm)
   Genes: T04A8.7

6. RCC0043, EC 2.4.1.1
   0.5 Phosphate + Glycogen → 0.5 D-Glucose 1-phosphate + 0.5 Limited dextrin 1  (cytoplasm)
   Genes: T22F3.3

7. RCC0044, EC 2.4.1.25
   Limited dextrin 1 → Limited dextrin 2  (cytoplasm)
   Genes: agl-1

8. RCC0045, EC 3.2.1.33
   0.2 H2O + Limited dextrin 2 → 0.2 beta-D-Glucose + 0.8 Limited dextrin 3  (cytoplasm)
   Genes: agl-1

9. RCC0046, EC 2.4.1.1
   Phosphate + Limited dextrin 3 → D-Glucose 1-phosphate  (cytoplasm)
   Genes: T22F3.3

10. SNK0012
   Glycogen →  (cytoplasm)
   Genes: NA

11. RC00028, EC 3.2.1.20
   H2O + Maltose → 2 alpha-D-Glucose  (cytoplasm)
   Genes: aagr-1 or aagr-2

12. RC02737, EC 2.4.1.15
   UDPglucose + alpha-D-Glucose 6-phosphate → H+ + UDP + alpha,alpha'-Trehalose 6-phosphate  (cytoplasm)
   Genes: tps-1 or tps-2

13. RC02778, EC 3.1.3.12
   H2O + alpha,alpha'-Trehalose 6-phosphate → Phosphate + Trehalose  (cytoplasm)
   Genes: gob-1

14. RC00010, EC 3.2.1.28
   H2O + Trehalose → 2 D-Glucose  (cytoplasm)
   Genes: tre-1 or tre-2 or tre-3 or tre-4 or tre-5

15. SNK0013
   Trehalose →  (cytoplasm)
   Genes: NA

Genes: sqv-1, klo-1, klo-2, gyg-1, gyg-2, gsy-1, T04A8.7, T22F3.3, agl-1, aagr-1, aagr-2, tre-1, tre-2, tre-3, tre-4, tre-5, tps-1, tps-2, gob-1, NA